One subsystem of AGORA 1.03 Capnocytophaga ochracea DSM 7271, a genome-scale metabolic model of Capnocytophaga ochracea DSM 7271: 8 reactions and 2 genes.

1. Cobinamide adenyltransferase, EC 2.5.1.17
   ATP + Cobinamide + H+ <-> Adenosyl cobinamide + triphosphate(5-)  (cytosol)
   Genes: unknown gene

2. Adenosyl cobinamide kinase, EC 2.7.1.156
   Adenosyl cobinamide + ATP -> Adenosyl cobinamide phosphate + ADP + H+  (cytosol)
   Genes: unknown gene

3. Adenosyl cobinamide phosphate guanyltransferase, EC 2.7.7.62
   Adenosyl cobinamide phosphate + GTP + H+ -> Adenosine-GDP-cobinamide + Diphosphate  (cytosol)
   Genes: unknown gene

4. Adenosylcobalamin 5-phosphate synthase, EC 2.7.8.26
   Adenosine-GDP-cobinamide + N1-(alpha-D-ribosyl)-5,6-dimethylbenzimidazole -> Adenosylcobalamin + GMP + H+  (cytosol)
   Genes: unknown gene

5. precorrin-8X methylmutase, EC 5.4.99.60
   cobalt-precorrin 8 <-> Cobyrinate  (cytosol)
   Genes: g.1959.peg.1796

6. Oxygen Independent coproporphyrinogen-III oxidase, EC 1.3.98.3, 1.3.99.22
   2 S-Adenosyl-L-methionine + Coproporphyrinogen III -> 2 CO2 + 2 5-Deoxyadenosine + 2 L-methionine + Protoporphyrinogen IX  (cytosol)
   Genes: g.1959.peg.1583

7. precorrin-8X methylmutase, EC 5.4.99.61
   H+ + Precorrin 8 -> Hydrogenobyrinate  (cytosol)
   Genes: g.1959.peg.1796

8. alpha-ribazole 5-phosphate phosphatase, EC 3.1.3.73
   N1-(5-Phospho-alpha-D-ribosyl)-5,6-dimethylbenzimidazole + H2O -> phosphate + N1-(alpha-D-ribosyl)-5,6-dimethylbenzimidazole  (cytosol)
   Genes: unknown gene

Subsystem: Vitamin B12 metabolism